pyruvate fermentation to butanol II (engineered) in Nostoc punctiforme
Subsystem of Nostoc-punctiforme (paromita98/RECONSTRUCTION-OF-GENOME-SCALE-METABOLIC-MODEL), a genome-scale metabolic model of Nostoc punctiforme. It holds 21 reactions and 1 gene.

1. Acetyl-CoA:acetyl-CoA C-acetyltransferase (rxn00178_c0), EC 2.3.1.16, 2.3.1.9
   2 Acetyl-CoA <-> CoA + Acetoacetyl-CoA  (cytosol)
   KEGG R00238; MetaNetX MNXR95194

2. (S)-3-Hydroxybutanoyl-CoA:NAD+ oxidoreductase (rxn01451_c0), EC 1.1.1.35
   NAD + (S)-3-Hydroxybutyryl-CoA <-> H+ + NADH + Acetoacetyl-CoA  (cytosol)
   Genes: NC_010628_1_4313348_4312551
   KEGG R01975; MetaNetX MNXR100541

3. butanoyl-CoA:acetyl-CoA C-butanoyltransferase (rxn00874_c0), EC 2.3.1.16
   Acetyl-CoA + Butyryl-CoA <-> CoA + 3-Oxohexanoyl-CoA  (cytosol)
   KEGG R01177; MetaNetX MNXR95196

4. (S)-Hydroxyhexanoyl-CoA:NAD+ oxidoreductase (rxn03249_c0), EC 1.1.1.35
   NAD + (S)-Hydroxyhexanoyl-CoA <-> H+ + NADH + 3-Oxohexanoyl-CoA  (cytosol)
   Genes: NC_010628_1_4313348_4312551
   KEGG R04748; MetaNetX MNXR100543

5. (S)-3-Hydroxyhexadecanoyl-CoA:NAD+ oxidoreductase (rxn03239_c0), EC 1.1.1.35
   NAD + (S)-3-Hydroxyhexadecanoyl-CoA <-> H+ + NADH + 3-Oxopalmitoyl-CoA  (cytosol)
   Genes: NC_010628_1_4313348_4312551
   KEGG R04737; MetaNetX MNXR100548

6. (S)-3-Hydroxydodecanoyl-CoA:NAD+ oxidoreductase (rxn03242_c0), EC 1.1.1.35
   NAD + (S)-3-Hydroxydodecanoyl-CoA <-> H+ + NADH + 3-Oxododecanoyl-CoA  (cytosol)
   Genes: NC_010628_1_4313348_4312551
   KEGG R04741; MetaNetX MNXR100546

7. (S)-Hydroxydecanoyl-CoA:NAD+ oxidoreductase (rxn03244_c0), EC 1.1.1.35
   NAD + (S)-Hydroxydecanoyl-CoA <-> H+ + NADH + 3-Oxodecanoyl-CoA  (cytosol)
   Genes: NC_010628_1_4313348_4312551
   KEGG R04743; MetaNetX MNXR100545

8. (S)-Hydroxyoctanoyl-CoA:NAD+ oxidoreductase (rxn03246_c0), EC 1.1.1.35
   NAD + (S)-Hydroxyoctanoyl-CoA <-> H+ + NADH + 3-Oxooctanoyl-CoA  (cytosol)
   Genes: NC_010628_1_4313348_4312551
   KEGG R04745; MetaNetX MNXR100544

9. 3alpha,7alpha,24-trihydroxy-5beta-cholestanoyl-CoA:NAD+ oxidoreductase (rxn03287_c0), EC 1.1.1.35
   NAD + 3alpha,7alpha,24-Trihydroxy-5beta-cholestanoyl-CoA <-> H+ + NADH + 3alpha,7alpha-Dihydroxy-5beta-24-oxocholestanoyl-CoA  (cytosol)
   Genes: NC_010628_1_4313348_4312551
   KEGG R04810; MetaNetX MNXR109134

10. 3alpha,7alpha,12alpha,24-tetrahydroxy-5beta-cholestanoyl-CoA:NAD+ oxidoreductase (rxn03289_c0), EC 1.1.1.35
   NAD + 3alpha,7alpha,12alpha,24-Tetrahydroxy-5beta-cholestanoyl-CoA <-> H+ + NADH + 3alpha,7alpha,12alpha-Trihydroxy-5beta-24-oxocholestanoyl-CoA  (cytosol)
   Genes: NC_010628_1_4313348_4312551
   KEGG R04812; MetaNetX MNXR109136

11. 3alpha,7alpha,12alpha,24-tetrahydroxy-5beta-cholestanoyl-CoA:NAD+ oxidoreductase (rxn15495_c0), EC 1.1.1.35
   NAD + (24R,25R)-3alpha,7alpha,12alpha,24-Tetrahydroxy-5beta-cholestan-26- oyl-CoA <-> H+ + NADH + 3alpha,7alpha,12alpha-Trihydroxy-5beta-24-oxocholestanoyl-CoA  (cytosol)
   Genes: NC_010628_1_4313348_4312551

12. (3S)-3-Hydroxyacyl-CoA:NAD+ oxidoreductase (rxn03860_c0), EC 1.1.1.35
   NAD + (Hydroxymethylphenyl)succinyl-CoA <-> H+ + NADH + Benzoylsuccinyl-CoA  (cytosol)
   Genes: NC_010628_1_4313348_4312551
   KEGG R05575; MetaNetX MNXR109693

13. (S)-3-hydroxyacyl-CoA:NAD+ oxidoreductase (rxn04750_c0), EC 1.1.1.35
   H+ + NADH + 3-Oxoadipyl-CoA -> NAD + (3S)-3-Hydroxyadipyl-CoA  (cytosol)
   Genes: NC_010628_1_4313348_4312551
   KEGG R06941; MetaNetX MNXR100555

14. (3S)-3-Hydroxyacyl-CoA:NAD+ oxidoreductase (rxn06037_c0), EC 1.1.1.35
   NAD + (S)-3-Hydroxyacyl-CoA <-> H+ + NADH + 3-Oxoacyl-CoA  (cytosol)
   Genes: NC_010628_1_4313348_4312551
   KEGG R01778; MetaNetX MNXR100551

15. (S)-3-Hydroxytetradecanoyl-CoA:NAD+ oxidoreductase (rxn06777_c0), EC 1.1.1.35
   H+ + NADH + 3-Oxotetradecanoyl-CoA -> NAD + (S)-3-Hydroxytetradecanoyl-CoA  (cytosol)
   Genes: NC_010628_1_4313348_4312551
   KEGG R04739; MetaNetX MNXR100547

16. rxn07680 (rxn07680_c0), EC 1.1.1.35
   NAD + 3-Hydroxy-OPC8-CoA <-> H+ + NADH + 3-Oxo-OPC8-CoA  (cytosol)
   Genes: NC_010628_1_4313348_4312551
   KEGG R07890; MetaNetX MNXR111473

17. rxn07684 (rxn07684_c0), EC 1.1.1.35
   NAD + 3-Hydroxy-OPC6-CoA <-> H+ + NADH + 3-Oxo-OPC6-CoA  (cytosol)
   Genes: NC_010628_1_4313348_4312551
   KEGG R07894; MetaNetX MNXR111477

18. rxn07688 (rxn07688_c0), EC 1.1.1.35
   NAD + 3-Hydroxy-OPC4-CoA <-> H+ + NADH + 3-Oxo-OPC4-CoA  (cytosol)
   Genes: NC_010628_1_4313348_4312551
   KEGG R07898; MetaNetX MNXR111481

19. 3-hydroxy-5-methylhex-4-enoyl-CoA:NAD+ oxidoreductase (rxn07883_c0), EC 1.1.1.35
   NAD + 3-Hydroxy-5-methylhex-4-enoyl-CoA <-> H+ + NADH + 5-Methyl-3-oxo-4-hexenoyl-CoA  (cytosol)
   Genes: NC_010628_1_4313348_4312551
   KEGG R08094; MetaNetX MNXR111673

20. 3-hydroxyacyl-CoA dehydrogenase (3-oxooctadecanoyl-CoA) (rxn08700_c0), EC 1.1.1.35
   NAD + (S)-3-Hydroxyoctadecanoyl-CoA -> H+ + NADH + 3-Oxostearoyl-CoA  (cytosol)
   Genes: NC_010628_1_4313348_4312551

21. 3-Hydroxy-2-methylpropanoate:NAD+ oxidoreductase (rxn15510_c0), EC 1.1.1.35
   NAD + (2R)-3-hydroxy-2-methylpropanoate <-> H+ + NADH + (2S)-2-methyl-3-oxopropanoate  (cytosol)
   Genes: NC_010628_1_4313348_4312551